One subsystem of blankName (saracardoso/Metabolic_Models), a genome-scale metabolic model of Homo sapiens: 12 reactions and 9 genes.

1. MAR07128, EC 2.7.7.4
   ATP + H+ + selenate => adenylylselenate + PPi  (cytosol)
   Genes: PAPSS1 or PAPSS2 Closed in the default model.

2. MAR07129, EC 2.7.1.25
   adenylylselenate + ATP => 3-phosphoadenylylselenate + ADP + H+  (cytosol)
   Genes: PAPSS1 or PAPSS2 Closed in the default model.

3. MAR07130
   3-phosphoadenylylselenate + NADPH => H+ + NADP+ + PAP + selenite  (cytosol) Closed in the default model.

4. MAR07131, EC 1.8.1.9
   4 H+ + 3 NADPH + selenite => 3 H2O + 3 NADP+ + selenide  (cytosol)
   Genes: TXNRD2 or TXNRD3 or TXNRD1 Closed in the default model.

5. MAR07133, EC 4.4.1.16
   alanine + H+ + pyridoxal-phosphate + selenide => pyridoxine-phosphate + selenocysteine  (cytosol)
   Genes: SCLY Closed in the default model.

6. MAR07137, EC 4.4.1.1
   H2O + selenomethionine <=> 2-oxobutyrate + H+ + methaneselenol + NH3  (cytosol)
   Genes: CTH

7. MAR07140, EC 2.1.1.9
   H+ + SAH + se-methyl-L-selenocysteine => SAM + selenocysteine  (cytosol) Closed in the default model.

8. MAR07141, EC 4.4.1.16
   H2O + se-methyl-L-selenocysteine => H+ + methaneselenol + NH3 + pyruvate  (cytosol)
   Genes: SCLY Closed in the default model.

9. MAR07647, EC 1.4.3.3
   D-alanine + H2O + O2 => H+ + H2O2 + NH3 + pyruvate  (peroxisome)
   Genes: DAO

10. MAR08689, EC 1.4.3.3
   D-arginine + H2O + O2 => 5-guanidino-2-oxopentanoate + H+ + H2O2 + NH3  (peroxisome)
   Genes: DAO

11. MAR08690, EC 1.4.3.3
   D-ornithine + H2O + O2 => 5-amino-2-oxopentanoic acid + H+ + H2O2 + NH3  (peroxisome)
   Genes: DAO

12. MAR13083
   H+ + hypotaurine + NADH + O2 => H2O + NAD+ + taurine  (cytosol)
   Genes: FMO1
   Evidence: PMID 32156684

Genes: PAPSS1, PAPSS2, TXNRD2, TXNRD3, TXNRD1, SCLY, CTH, DAO, FMO1

Subsystem: Metabolism of other amino acids